One subsystem of AGORA2 Staphylococcus aureus M1083, a genome-scale metabolic model of Staphylococcus aureus M1083, version 2.01: 184 reactions and 144 genes (part 1 of 2).

reaction | equation | compartment | EC | gene rule | PMID
2-Oxobutanoate transport via proton symport, reversible | 2-Oxobutanoate [extracellular space] + H+ [extracellular space] <=> 2-Oxobutanoate [cytosol] + H+ [cytosol] | several | - | - | -
Acetaldehyde Reversible Transport | Acetaldehyde [extracellular space] <=> Acetaldehyde [cytosol] | several | - | - | -
N-Acetyl-D-glucosamine transport via PEP:Pyr PTS | N-acetyl-D-glucosamine [extracellular space] + Phosphoenolpyruvate [cytosol] => N-acetyl-D-glucosamine 6-phosphate(2-) [cytosol] + Pyruvate [cytosol] | several | 2.7.1.69 | unknown gene and WW3_RS08565 and (WW3_RS11850 or WW3_RS11880 or WW3_RS05050) and (WW3_RS05050 or WW3_RS11850 or WW3_RS11880) | -
N-acetylneuraminic acid uptake via ABC transporter | N-acetylneuraminate [extracellular space] + ATP [cytosol] + H2O [cytosol] => N-acetylneuraminate [cytosol] + ADP [cytosol] + H+ [cytosol] + phosphate [cytosol] | several | - | - | -
R acetoin diffusion | (R)-Acetoin [extracellular space] <=> (R)-Acetoin [cytosol] | several | - | - | -
acetate transporter | Acetate [extracellular space] <=> Acetate [cytosol] | several | - | - | -
Adenosine Transport Cnt3 | Adenosine [extracellular space] + H+ [extracellular space] <=> Adenosine [cytosol] + H+ [cytosol] | several | - | WW3_RS06260 | -
2-oxoglutarate reversible transport via symport | 2-Oxoglutarate [extracellular space] + H+ [extracellular space] <=> 2-Oxoglutarate [cytosol] + H+ [cytosol] | several | - | WW3_RS16790 | -
L-alanyl-L-aspartate transport via ABC system | L-alanyl-L-aspartate [extracellular space] + ATP [cytosol] + H2O [cytosol] => ADP [cytosol] + L-alanyl-L-aspartate [cytosol] + H+ [cytosol] + phosphate [cytosol] | several | - | (WW3_RS08105 or WW3_RS08125) or (WW3_RS08130 or WW3_RS08095) or (WW3_RS08100 or WW3_RS08120) or WW3_RS15665 or (WW3_RS08110 or WW3_RS04910 or WW3_RS08115) | -
L-alanyl-L-glutamine transport via ABC system | L-alanyl-L-glutamine [extracellular space] + ATP [cytosol] + H2O [cytosol] => ADP [cytosol] + L-alanyl-L-glutamine [cytosol] + H+ [cytosol] + phosphate [cytosol] | several | - | (WW3_RS08105 or WW3_RS08125) or (WW3_RS08130 or WW3_RS08095) or (WW3_RS08100 or WW3_RS08120) or WW3_RS15665 or (WW3_RS08110 or WW3_RS04910 or WW3_RS08115) | -
L-alanyl-L-glutamate transport via ABC system | L-alanyl-L-glutamate [extracellular space] + ATP [cytosol] + H2O [cytosol] => ADP [cytosol] + L-alanyl-L-glutamate [cytosol] + H+ [cytosol] + phosphate [cytosol] | several | - | (WW3_RS08105 or WW3_RS08125) or (WW3_RS08095 or WW3_RS08130) or (WW3_RS08100 or WW3_RS08120) or WW3_RS15665 or (WW3_RS08110 or WW3_RS04910 or WW3_RS08115) | -
L-alanylglycine transport via ABC system | L-alanylglycine [extracellular space] + ATP [cytosol] + H2O [cytosol] => ADP [cytosol] + L-alanylglycine [cytosol] + H+ [cytosol] + phosphate [cytosol] | several | - | (WW3_RS08125 or WW3_RS08105) or (WW3_RS08095 or WW3_RS08130) or (WW3_RS08100 or WW3_RS08120) or WW3_RS15665 or (WW3_RS08110 or WW3_RS04910 or WW3_RS08115) | -
L-alanyl-L-histidine transport via ABC system | L-alanyl-L-histidine [extracellular space] + ATP [cytosol] + H2O [cytosol] => ADP [cytosol] + L-alanyl-L-histidine [cytosol] + H+ [cytosol] + phosphate [cytosol] | several | - | (WW3_RS08125 or WW3_RS08105) or (WW3_RS08130 or WW3_RS08095) or (WW3_RS08120 or WW3_RS08100) or WW3_RS15665 or (WW3_RS08110 or WW3_RS08115 or WW3_RS04910) | -
L-alanyl-L-leucine transport via ABC system | L-alanyl-L-leucine [extracellular space] + ATP [cytosol] + H2O [cytosol] => ADP [cytosol] + L-alanyl-L-leucine [cytosol] + H+ [cytosol] + phosphate [cytosol] | several | - | (WW3_RS08125 or WW3_RS08105) or (WW3_RS08095 or WW3_RS08130) or (WW3_RS08120 or WW3_RS08100) or WW3_RS15665 or (WW3_RS08110 or WW3_RS04910 or WW3_RS08115) | -
Transport of Alanine via Pat4 | L-alanine [extracellular space] <=> L-alanine [cytosol] | several | - | 1169264.3.1553.peg or 1169264.3.2290.peg | -
L-alanyl-L-threonine transport via ABC system | L-alanyl-L-threonine [extracellular space] + ATP [cytosol] + H2O [cytosol] => ADP [cytosol] + L-alanyl-L-threonine [cytosol] + H+ [cytosol] + phosphate [cytosol] | several | - | (WW3_RS08125 or WW3_RS08105) or (WW3_RS08095 or WW3_RS08130) or (WW3_RS08100 or WW3_RS08120) or WW3_RS15665 or (WW3_RS04910 or WW3_RS08115 or WW3_RS08110) | -
L-alanine transport in via proton symport | L-alanine [extracellular space] + H+ [extracellular space] => L-alanine [cytosol] + H+ [cytosol] | several | - | WW3_RS10075 | -
Alanine-Sodium Symporter | L-alanine [extracellular space] + Sodium [extracellular space] => L-alanine [cytosol] + Sodium [cytosol] | several | - | WW3_RS08215 | -
arbutin transport via PEP:Pyr PTS | Arbutin [extracellular space] + Phosphoenolpyruvate [cytosol] => Arbutin 6-phosphate [cytosol] + Pyruvate [cytosol] | several | - | unknown gene and WW3_RS08565 and unknown genes | -
L-arabinose transport via ABC system | L-arabinose [extracellular space] + ATP [cytosol] + H2O [cytosol] => ADP [cytosol] + L-arabinose [cytosol] + H+ [cytosol] + phosphate [cytosol] | several | 3.6.3.17 | WW3_RS04795 | -
L-arginine transport via ABC system | L-arginine [extracellular space] + ATP [cytosol] + H2O [cytosol] => ADP [cytosol] + L-arginine [cytosol] + H+ [cytosol] + phosphate [cytosol] | several | 3.6.3.21 | 1169264.3.1714_30.peg | -
Y+Lat2 Utilized Transport | L-arginine [extracellular space] + Ornithine [cytosol] <=> L-arginine [cytosol] + Ornithine [extracellular space] | several | - | 1169264.3.1023.peg or 1169264.3.18.peg or 1169264.3.2481.peg | -
arsenobetaine transport in via ABC system | Arsenobetaine [extracellular space] + ATP [cytosol] + H2O [cytosol] => ADP [cytosol] + Arsenobetaine [cytosol] + H+ [cytosol] + phosphate [cytosol] | several | - | WW3_RS07250 and unknown genes | -
arsenobetaine transport in via proton symport | Arsenobetaine [extracellular space] + H+ [extracellular space] <=> Arsenobetaine [cytosol] + H+ [cytosol] | several | - | WW3_RS14300 or WW3_RS10040 | -
arsenite transport via diffusion | arsenite [extracellular space] <=> arsenite [cytosol] | several | - | WW3_RS12105 | -
Arsenate transport via permease | arsenate [extracellular space] <=> arsenate [cytosol] | several | - | WW3_RS12105 | -
L-aspartate reversible transport via proton symport | L-aspartate [extracellular space] + H+ [extracellular space] <=> L-aspartate [cytosol] + H+ [cytosol] | several | - | WW3_RS15255 | -
Biotin transport via ABC system | ATP [cytosol] + Biotin [extracellular space] + H2O [cytosol] => ADP [cytosol] + Biotin [cytosol] + H+ [cytosol] + phosphate [cytosol] | several | - | - | -
Benzamide transport via proton symport | Benzamide [extracellular space] + H+ [extracellular space] <=> Benzamide [cytosol] + H+ [cytosol] | several | - | - | -
beta-glucuronidase reaction product export Benzoate | benzoate [cytosol] => benzoate [extracellular space] | several | - | - | -
Calcium transport via proton antiport, irreversible | calcium(2+) [extracellular space] + H+ [cytosol] => calcium(2+) [cytosol] + H+ [extracellular space] | several | - | - | -
cadmium transport out via ABC system | ATP [cytosol] + Cadmium [cytosol] + H2O [cytosol] => ADP [cytosol] + Cadmium [extracellular space] + H+ [cytosol] + phosphate [cytosol] | several | 3.6.3.3, 3.6.3.46 | WW3_RS16110 | -
L-cysteinylglycine transport via ABC system | ATP [cytosol] + L-cysteinylglycine [extracellular space] + H2O [cytosol] => ADP [cytosol] + L-cysteinylglycine [cytosol] + H+ [cytosol] + phosphate [cytosol] | several | - | (WW3_RS08125 or WW3_RS08105) or (WW3_RS08130 or WW3_RS08095) or (WW3_RS08120 or WW3_RS08100) or WW3_RS15665 or (WW3_RS08110 or WW3_RS08115 or WW3_RS04910) | -
choline transport via ABC system | ATP [cytosol] + Choline [extracellular space] + H2O [cytosol] => ADP [cytosol] + Choline [cytosol] + H+ [cytosol] + phosphate [cytosol] | several | - | (WW3_RS15570 and WW3_RS15565 and WW3_RS15575 and WW3_RS15560) or WW3_RS07255 | -
choline transport via proton symport, reversible | Choline [extracellular space] + H+ [extracellular space] <=> Choline [cytosol] + H+ [cytosol] | several | - | WW3_RS16395 | -
Choline ABC transport | ATP [cytosol] + Choline sulfate [extracellular space] + H2O [cytosol] => ADP [cytosol] + Choline sulfate [cytosol] + H+ [cytosol] + phosphate [cytosol] | several | - | WW3_RS15575 and WW3_RS15560 and WW3_RS15570 and WW3_RS15565 | -
CO2 Transporter via Diffusion | CO2 [extracellular space] <=> CO2 [cytosol] | several | - | - | -
cobalt transport in/out via permease (no H+) | Co2+ [cytosol] <=> Co2+ [extracellular space] | several | - | WW3_RS15070 or WW3_RS15225 | -
L-carnitine transport via ABC system | ATP [cytosol] + L-Carnitine [extracellular space] + H2O [cytosol] => ADP [cytosol] + L-Carnitine [cytosol] + H+ [cytosol] + phosphate [cytosol] | several | - | WW3_RS15565 and WW3_RS15570 and WW3_RS15575 and WW3_RS15560 | -
Crotono-betaine ABC transport | ATP [cytosol] + crotonobetaine [extracellular space] + H2O [cytosol] => ADP [cytosol] + crotonobetaine [cytosol] + H+ [cytosol] + phosphate [cytosol] | several | - | unknown gene and WW3_RS07250 and unknown gene | -
L-cysteine transport via ABC system | ATP [cytosol] + L-cysteine [extracellular space] + H2O [cytosol] => ADP [cytosol] + L-cysteine [cytosol] + H+ [cytosol] + phosphate [cytosol] | several | 3.6.3.21 | WW3_RS15405 | -
cytidine transport in via proton symport | Cytidine [extracellular space] + H+ [extracellular space] => Cytidine [cytosol] + H+ [cytosol] | several | - | WW3_RS06260 | -
Cytidine Transport in via Sodium Symport | Cytidine [extracellular space] + Sodium [extracellular space] => Cytidine [cytosol] + Sodium [cytosol] | several | - | WW3_RS05280 | -
diacetyl transport out via proton antiport | Diacetyl [cytosol] + H+ [extracellular space] => Diacetyl [extracellular space] + H+ [cytosol] | several | - | - | -
deoxyadenosine transport in via proton symport reversible | 2-deoxyadenosine [extracellular space] + H+ [extracellular space] <=> 2-deoxyadenosine [cytosol] + H+ [cytosol] | several | - | unknown gene and WW3_RS06260 | -
D-Alanine Transport via Proton Symport | D-alanine [extracellular space] + H+ [extracellular space] <=> D-alanine [cytosol] + H+ [cytosol] | several | - | (WW3_RS15525 or WW3_RS11705) or WW3_RS10075 or (unknown gene and (WW3_RS15525 or WW3_RS11705)) | -
deoxycytidine transport in via proton symport reversible | Deoxycytidine [extracellular space] + H+ [extracellular space] <=> Deoxycytidine [cytosol] + H+ [cytosol] | several | - | WW3_RS06260 | -
Gemcitabine (2,2-difluorodeoxycytidine) Purine nucleoside ABC transporter | ATP [cytosol] + Gemcitabine [extracellular space] + H2O [cytosol] => ADP [cytosol] + Gemcitabine [cytosol] + H+ [cytosol] + phosphate [cytosol] | several | - | - | -
2,2-Difluorodeoxyuridine export | 2,2-Difluorodeoxyuridine [cytosol] => 2,2-Difluorodeoxyuridine [extracellular space] | several | - | - | -
deoxyguanosine transport in via proton symport | Deoxyguanosine [extracellular space] + H+ [extracellular space] => Deoxyguanosine [cytosol] + H+ [cytosol] | several | - | WW3_RS06260 | -
deoxyinosine transport in via proton symport | Deoxyinosine [extracellular space] + H+ [extracellular space] => Deoxyinosine [cytosol] + H+ [cytosol] | several | - | WW3_RS06260 | -
Deoxyribose transport via ABC system | ATP [cytosol] + 2-deoxy-D-ribose [extracellular space] + H2O [cytosol] => ADP [cytosol] + 2-deoxy-D-ribose [cytosol] + H+ [cytosol] + phosphate [cytosol] | several | - | unknown genes and WW3_RS05070 and unknown gene | -
d_Serine transport via proton symport | H+ [extracellular space] + D-serine [extracellular space] <=> H+ [cytosol] + D-serine [cytosol] | several | - | WW3_RS15525 or WW3_RS11705 | -
deoxyuridine transport in via proton symport | Deoxyuridine [extracellular space] + H+ [extracellular space] => Deoxyuridine [cytosol] + H+ [cytosol] | several | - | WW3_RS06260 | -
D-Lactate Transport via Proton Symport | H+ [extracellular space] + D-lactate [extracellular space] <=> H+ [cytosol] + D-lactate [cytosol] | several | - | - | -
ethanol reversible transport via proton symport | Ethanol [extracellular space] + H+ [extracellular space] <=> Ethanol [cytosol] + H+ [cytosol] | several | - | - | -
Fucose 1-phosphate transport via phosphate antiport | L-Fucose 1-phosphate [extracellular space] + 2 phosphate [cytosol] <=> L-Fucose 1-phosphate [cytosol] + 2 phosphate [extracellular space] | several | - | WW3_RS04835 | -
iron (II) transport via ABC system | ATP [cytosol] + Fe2+ [extracellular space] + H2O [cytosol] => ADP [cytosol] + Fe2+ [cytosol] + H+ [cytosol] + phosphate [cytosol] | several | - | WW3_RS16240 or WW3_RS16075 | -
iron (III) transport via ABC system | ATP [cytosol] + Fe3+ [extracellular space] + H2O [cytosol] => ADP [cytosol] + Fe3+ [cytosol] + H+ [cytosol] + phosphate [cytosol] | several | 3.6.3.30 | - | -
iron III transport | Fe3+ [extracellular space] => Fe3+ [cytosol] | several | - | WW3_RS05430 and WW3_RS05425 | -
Ferrichrome transport via ABC module | ATP [cytosol] + Ferrichrome [extracellular space] + H2O [cytosol] => ADP [cytosol] + Ferrichrome [cytosol] + H+ [cytosol] + phosphate [cytosol] | several | - | ((WW3_RS07310 or WW3_RS07305) and WW3_RS07315 and WW3_RS07320) or (unknown gene and WW3_RS06885 and unknown genes or (WW3_RS14255 and WW3_RS14250) or (WW3_RS04315 or WW3_RS08335 or WW3_RS14260) | -
iron (III) dicitrate transport via ABC system | ATP [cytosol] + 2 Citrate [extracellular space] + Fe3+ [extracellular space] + H2O [cytosol] => ADP [cytosol] + 2 Citrate [cytosol] + Fe3+ [cytosol] + H+ [cytosol] + phosphate [cytosol] | several | - | WW3_RS06700 | -
Folate Transport by ABCa11 | ATP [cytosol] + Folate [cytosol] + H2O [cytosol] => ADP [cytosol] + Folate [extracellular space] + H+ [cytosol] + phosphate [cytosol] | several | - | 1169264.3.2073_27.peg | -
formate transport in via proton symport | Formate [extracellular space] + H+ [extracellular space] <=> Formate [cytosol] + H+ [cytosol] | several | - | WW3_RS05240 or WW3_RS15350 | -
D-fructose transport via PEP:Pyr PTS | D-Fructose [extracellular space] + Phosphoenolpyruvate [cytosol] => D-Fructose 1-phosphate [cytosol] + Pyruvate [cytosol] | several | - | WW3_RS07145 and WW3_RS08565 and WW3_RS07145 and WW3_RS07145 and unknown gene | -
Glucose-6-phosphate transport via phosphate antiport | D-Glucose 6-phosphate [extracellular space] + 2 phosphate [cytosol] => D-Glucose 6-phosphate [cytosol] + 2 phosphate [extracellular space] | several | - | WW3_RS04835 | -
Galactitol transport via PEP:Pyr PTS | galactitol [extracellular space] + Phosphoenolpyruvate [cytosol] => Galactitol 1-phosphate [cytosol] + Pyruvate [cytosol] | several | - | WW3_RS04955 and WW3_RS04950 and unknown gene and WW3_RS08565 and WW3_RS04960 | -
D-galactose transport via ABC system | ATP [cytosol] + D-Galactose [extracellular space] + H2O [cytosol] => ADP [cytosol] + D-Galactose [cytosol] + H+ [cytosol] + phosphate [cytosol] | several | 3.6.3.17 | - | -
D-glucosamine transport via PEP:Pyr PTS | D-Glucosamine [extracellular space] + Phosphoenolpyruvate [cytosol] => D-Glucosamine 6-phosphate [cytosol] + Pyruvate [cytosol] | several | - | unknown gene and WW3_RS08565 | -
gbbtn[c] ABC transport | ATP [cytosol] + gamma-butyrobetaine [extracellular space] + H2O [cytosol] => ADP [cytosol] + gamma-butyrobetaine [cytosol] + H+ [cytosol] + phosphate [cytosol] | several | - | unknown gene and WW3_RS07250 and unknown gene | -
D-gluconate transport via proton symport, reversible | D-gluconate [extracellular space] + H+ [extracellular space] <=> D-gluconate [cytosol] + H+ [cytosol] | several | - | WW3_RS15845 | -
D-glucose transport via ABC system | ATP [cytosol] + D-glucose [extracellular space] + H2O [cytosol] => ADP [cytosol] + D-glucose [cytosol] + H+ [cytosol] + phosphate [cytosol] | several | 3.6.3.17 | WW3_RS04795 | -
D-glucose transport via PEP:Pyr PTS | D-glucose [extracellular space] + Phosphoenolpyruvate [cytosol] => D-Glucose 6-phosphate [cytosol] + Pyruvate [cytosol] | several | - | ((WW3_RS16015 or WW3_RS04680) and (WW3_RS10395 or WW3_RS04680 or WW3_RS16015) and (WW3_RS16015 or WW3_RS04680)) or (WW3_RS08565 and (WW3_RS10395 or WW3_RS04680 or WW3_RS16015) and (WW3_RS04680 or WW3_RS16015) and unknown gene and (WW3_RS16015 or WW3_RS04680)) or (WW3_RS04935 and WW3_RS04935) | -
L-glutamine transport via ABC system | ATP [cytosol] + L-glutamine [extracellular space] + H2O [cytosol] => ADP [cytosol] + L-glutamine [cytosol] + H+ [cytosol] + phosphate [cytosol] | several | 3.6.3.21 | 1169264.3.1713_24.peg | -
L-glutamate transport via ABC system | ATP [cytosol] + L-glutamate [extracellular space] + H2O [cytosol] => ADP [cytosol] + L-glutamate [cytosol] + H+ [cytosol] + phosphate [cytosol] | several | 3.6.3.21 | WW3_RS12545 | -
L-glutamate transport via proton symport, reversible | L-glutamate [extracellular space] + H+ [extracellular space] <=> L-glutamate [cytosol] + H+ [cytosol] | several | - | WW3_RS15255 | -
Glycyl-L-asparagine transport via ABC system | ATP [cytosol] + Glycyl-L-asparagine [extracellular space] + H2O [cytosol] => ADP [cytosol] + Glycyl-L-asparagine [cytosol] + H+ [cytosol] + phosphate [cytosol] | several | - | (WW3_RS08125 or WW3_RS08105) or (WW3_RS08095 or WW3_RS08130) or (WW3_RS08120 or WW3_RS08100) or WW3_RS15665 or (WW3_RS08115 or WW3_RS04910 or WW3_RS08110) | -
Glycyl-L-aspartate transport via ABC system | ATP [cytosol] + Glycyl-L-aspartate [extracellular space] + H2O [cytosol] => ADP [cytosol] + Glycyl-L-aspartate [cytosol] + H+ [cytosol] + phosphate [cytosol] | several | - | (WW3_RS08105 or WW3_RS08125) or (WW3_RS08130 or WW3_RS08095) or (WW3_RS08100 or WW3_RS08120) or WW3_RS15665 or (WW3_RS08110 or WW3_RS08115 or WW3_RS04910) | -
Glycine betaine transport via ABC system | ATP [cytosol] + glycine betaine [extracellular space] + H2O [cytosol] => ADP [cytosol] + glycine betaine [cytosol] + H+ [cytosol] + phosphate [cytosol] | several | - | (unknown gene and WW3_RS07250 and unknown gene) or WW3_RS07250 | -
Glycine betaine transport via proton symport, reversible | glycine betaine [extracellular space] + H+ [extracellular space] <=> glycine betaine [cytosol] + H+ [cytosol] | several | - | WW3_RS14300 or WW3_RS10040 | -
glycerol-3-phosphate transport in via proton symport irreversible | Glycerol 3-phosphate [extracellular space] + H+ [extracellular space] => Glycerol 3-phosphate [cytosol] + H+ [cytosol] | several | - | WW3_RS05395 | -
Gly-Cys ABC transporter | ATP [cytosol] + Gly-Cys [extracellular space] + H2O [cytosol] => ADP [cytosol] + Gly-Cys [cytosol] + H+ [cytosol] + phosphate [cytosol] | several | - | (WW3_RS08125 or WW3_RS08105) or (WW3_RS08130 or WW3_RS08095) or (WW3_RS08120 or WW3_RS08100) or WW3_RS15665 or (WW3_RS08110 or WW3_RS08115 or WW3_RS04910) | -
Glycerol Transport via Channel | Glycerol [cytosol] <=> Glycerol [extracellular space] | several | - | WW3_RS09785 | -
Glycyl-L-glutamine transport via ABC system | ATP [cytosol] + Glycyl-L-glutamine [extracellular space] + H2O [cytosol] => ADP [cytosol] + Glycyl-L-glutamine [cytosol] + H+ [cytosol] + phosphate [cytosol] | several | - | (WW3_RS08105 or WW3_RS08125) or (WW3_RS08095 or WW3_RS08130) or (WW3_RS08100 or WW3_RS08120) or WW3_RS15665 or (WW3_RS08115 or WW3_RS04910 or WW3_RS08110) | -
Glycyl-L-glutamate transport via ABC system | ATP [cytosol] + Glycyl-L-glutamate [extracellular space] + H2O [cytosol] => ADP [cytosol] + Glycyl-L-glutamate [cytosol] + H+ [cytosol] + phosphate [cytosol] | several | - | (WW3_RS08125 or WW3_RS08105) or (WW3_RS08130 or WW3_RS08095) or (WW3_RS08120 or WW3_RS08100) or WW3_RS15665 or (WW3_RS08115 or WW3_RS04910 or WW3_RS08110) | -
Transport of Glycylleucine by the Apical Pept1 Amino Acid Transporters | Glycylleucine [extracellular space] + H+ [extracellular space] => Glycylleucine [cytosol] + H+ [cytosol] | several | - | (WW3_RS08105 or WW3_RS08125) or (WW3_RS08095 or WW3_RS08130) or (WW3_RS08100 or WW3_RS08120) or WW3_RS15665 or (WW3_RS08110 or WW3_RS08115 or WW3_RS04910) | -
Glycyl-L-methionine transport via ABC system | ATP [cytosol] + Glycyl-L-methionine [extracellular space] + H2O [cytosol] => ADP [cytosol] + Glycyl-L-methionine [cytosol] + H+ [cytosol] + phosphate [cytosol] | several | - | (WW3_RS08105 or WW3_RS08125) or (WW3_RS08130 or WW3_RS08095) or (WW3_RS08120 or WW3_RS08100) or WW3_RS15665 or (WW3_RS08110 or WW3_RS04910 or WW3_RS08115) | -

Subsystem: Transport, extracellular